Path2Models BMID000000141042: Reactions with no subsystem (part 5 of 6)
Organism: Pseudomonas fluorescens F113
844 reactions and 587 genes.

545. plastocyanin:ferredoxin oxidoreductase (light-dependent), EC 1.97.1.12
   reduced ferredoxin + an oxidized plastocyanin <-> oxidized ferredoxin + hnu + a reduced plastocyanin  (intracellular)

546. RXN-14040
   2 reduced ferredoxin + NADP(+) + H(+) <-> 2 oxidized ferredoxin + NADPH  (intracellular)
   Genes: MetaCyc_GJXA_1218_MONOMER or MetaCyc_GJXA_5110_MONOMER

547. Ferredoxin:NADP+ oxidoreductase, EC 1.18.1.2
   H(+) + 2 reduced ferredoxin + NADP(+) <-> 2 oxidized ferredoxin + NADPH  (intracellular)

548. MNXR23099_i, EC 1.2.1.-
   2 H(+) + glutarate(2-) + NADPH <-> 5-oxopentanoate + H2O + NADP(+)  (intracellular)
   Genes: MetaCyc_GJXA_180_MONOMER

549. MNXR24381_i, EC 1.3.1.-
   a (1'-hydroxy-3',5'-dioxo-2'-(3''-oxobutanoyl)cyclohexyl)-3,5-dioxohexanethioate-[PKS-acp] + NADPH <-> a (1',5'-dihydroxy-3'-oxo-2'-(3''-oxobutanoyl)cyclohexyl)-3,5-dioxohexanethioate-[PKS-acp] + NADP(+)  (intracellular)
   Genes: MetaCyc_GJXA_279_MONOMER or MetaCyc_GJXA_2345_MONOMER or MetaCyc_GJXA_3863_MONOMER or MetaCyc_GJXA_4836_MONOMER

550. MNXR62759_i
   H(+) + NADPH + 5-dehydro-4-deoxy-D-glucuronate <-> 2-dehydro-3-deoxy-D-gluconate + NADP(+)  (intracellular)

551. MNXR5632_i, EC 1.1.1.-, 1.1.1.42
   H(+) + oxalatosuccinate(3-) + NADPH <-> D-threo-isocitrate(3-) + NADP(+)  (intracellular)
   Genes: MetaCyc_GJXA_2188_MONOMER

552. MNXR444_i, EC 4.2.1.3
   H2O + cis-aconitate(3-) <-> D-threo-isocitrate(3-)  (intracellular)
   Genes: MetaCyc_GJXA_2445_MONOMER or MetaCyc_GJXA_4022_MONOMER

553. RXN-14047
   citrate <-> D-threo-isocitrate(3-)  (intracellular)
   Genes: MetaCyc_GJXA_2445_MONOMER or MetaCyc_GJXA_4022_MONOMER

554. MNXR5767_i, EC 1.1.1.-, 1.1.1.41
   H(+) + NADH(2-) + oxalatosuccinate(3-) <-> D-threo-isocitrate(3-) + NAD(+)  (intracellular)
   Genes: MetaCyc_GJXA_2188_MONOMER

555. MNXR24110_i, EC 1.8.1.4
   H(+) + NADH(2-) + a [pyruvate dehydrogenase E2 protein] N6-lipoyl-L-lysine <-> a [pyruvate dehydrogenase E2 protein] N6-dihydrolipoyl-L-lysine + NAD(+)  (intracellular)
   Genes: MetaCyc_GJXA_514_MONOMER

556. MNXR24111_i, EC 2.3.1.12
   CoA + a [pyruvate dehydrogenase E2 protein] N6-S-acetyldihydrolipoyl-L-lysine <-> a [pyruvate dehydrogenase E2 protein] N6-dihydrolipoyl-L-lysine + acetyl-CoA(4-)  (intracellular)
   Genes: MetaCyc_GJXA_514_MONOMER

557. MNXR19386_i, EC 2.3.1.180
   CoA + CO(2) + an acetoacetyl-[acp] <-> acetyl-CoA(4-) + a malonyl-[acp]  (intracellular)
   Genes: MetaCyc_GJXA_474_MONOMER or MetaCyc_GJXA_490_MONOMER or MetaCyc_GJXA_1488_MONOMER or MetaCyc_GJXA_1567_MONOMER or MetaCyc_GJXA_2753_MONOMER or MetaCyc_GJXA_4173_MONOMER

558. RXN3O-1803
   a palmitoyl-[acp] + a malonyl-[acp] <-> a 3-oxo-stearoyl-[acp] + CO(2) + holo-[acyl-carrier protein]  (intracellular)

559. MNXR63788_i, EC 2.3.1.41
   H(+) + a palmitoyl-[acp] + malonyl-CoA <-> a 3-oxo-stearoyl-[acp] + CoA + CO(2)  (intracellular)
   Genes: MetaCyc_GJXA_2910_MONOMER

560. MNXR62871_i, EC 4.1.1.-
   H(+) + 3-oxo monocarboxylic acid <-> CO(2) + methyl ketone  (intracellular)

561. MNXR63795_i, EC 2.3.1.41
   H(+) + a decanoyl-[acp] + malonyl-CoA <-> CoA + CO(2) + a 3-oxo-dodecanoyl-[acp]  (intracellular)
   Genes: MetaCyc_GJXA_2910_MONOMER

562. MNXR37883_i, EC 2.3.1.41
   CO(2) + a 3-oxo-dodecanoyl-[acp] + holo-[acyl-carrier protein] <-> a decanoyl-[acp] + a malonyl-[acp]  (intracellular)

563. MNXR64018_i, EC 2.3.1.41
   a cis-delta19-C38:1-[acp] + a malonyl-[acp] <-> a cis-delta21-3-oxo-C40:1-[acp] + CO(2) + holo-[acyl-carrier protein]  (intracellular)

564. MNXR37884_i, EC 2.3.1.41
   CO(2) + a 3-oxo-myristoyl-[acp] + holo-[acyl-carrier protein] <-> a dodecanoyl-[acp] + a malonyl-[acp]  (intracellular)

565. MNXR62017_i, EC 2.3.1.39
   H(+) + holo-[acyl-carrier protein] + malonyl-CoA <-> CoA + a malonyl-[acp]  (intracellular)
   Genes: MetaCyc_GJXA_4176_MONOMER

566. MNXR47463_i, EC 2.3.1.41
   CO(2) + an acetoacetyl-[acp] + holo-[acyl-carrier protein] <-> acetyl-[acyl-carrier protein] + a malonyl-[acp]  (intracellular)
   Genes: MetaCyc_GJXA_471_MONOMER or MetaCyc_GJXA_474_MONOMER or MetaCyc_GJXA_490_MONOMER or MetaCyc_GJXA_1488_MONOMER or MetaCyc_GJXA_1567_MONOMER or MetaCyc_GJXA_2753_MONOMER or MetaCyc_GJXA_4173_MONOMER

567. MNXR24531_i, EC 2.3.1.41
   CoA + CO(2) + a 3-oxo-behenoyl-[acp] <-> icosanoyl-CoA(4-) + a malonyl-[acp]  (intracellular)
   Genes: MetaCyc_GJXA_474_MONOMER or MetaCyc_GJXA_490_MONOMER or MetaCyc_GJXA_1488_MONOMER or MetaCyc_GJXA_1567_MONOMER or MetaCyc_GJXA_2753_MONOMER or MetaCyc_GJXA_2910_MONOMER or MetaCyc_GJXA_4173_MONOMER

568. MNXR37931_i
   a cis-Δ3-decenoyl-[acp] + a malonyl-[acp] <-> a 3-oxo-cis-Δ5-dodecenoyl-[acp] + CO(2) + holo-[acyl-carrier protein]  (intracellular)
   Genes: MetaCyc_GJXA_474_MONOMER or MetaCyc_GJXA_490_MONOMER or MetaCyc_GJXA_1488_MONOMER or MetaCyc_GJXA_1567_MONOMER or MetaCyc_GJXA_2753_MONOMER or MetaCyc_GJXA_2910_MONOMER or MetaCyc_GJXA_4173_MONOMER

569. MNXR37202_i, EC 2.3.1.-
   (KDO)2-(palmitoleoyl-myristoyl)-lipid A + holo-[acyl-carrier protein] <-> a myristoyl-[acp] + (KDO)2-(palmitoleoyl)-lipid IVA  (intracellular)

570. MNXR37201_i, EC 2.3.1.-
   holo-[acyl-carrier protein] + Kdo2-lipid A(6-) <-> (KDO)2-(lauroyl)-lipid IVA + a myristoyl-[acp]  (intracellular)

571. MNXR37790_i
   a 3-oxo-petroslinoyl-[acp] + CO(2) + holo-[acyl-carrier protein] <-> a Δ4-hexadecenoyl-[acp] + a malonyl-[acp]  (intracellular)

572. MNXR38093_i, EC 2.3.1.191
   H(+) + UDP-2,3-bis(3-hydroxytetradecanoyl)-D-glucosamine(2-) + holo-[acyl-carrier protein] <-> UDP-3-O-[(3R)-3-hydroxytetradecanoyl]-D-glucosamine(1-) + an (3R)-3-hydroxymyristoyl-[acp]  (intracellular)
   Genes: MetaCyc_GJXA_1159_MONOMER

573. MNXR23879_i, EC 4.2.1.59
   H2O + a trans tetradec-2-enoyl-[acp] <-> an (3R)-3-hydroxymyristoyl-[acp]  (intracellular)
   Genes: MetaCyc_GJXA_485_MONOMER

574. MNXR38007_i, EC 2.3.1.51
   1-palmitoyl-sn-glycerol 3-phosphate + a palmitoyl-[acp] <-> dipalmitoyl phosphatidate + holo-[acyl-carrier protein]  (intracellular)

575. MNXR63796_i, EC 2.3.1.41
   H(+) + a dodecanoyl-[acp] + malonyl-CoA <-> CoA + CO(2) + a 3-oxo-myristoyl-[acp]  (intracellular)
   Genes: MetaCyc_GJXA_2910_MONOMER

576. R03758, EC 1.1.1.103
   2 H(+) + L-2-amino-3-oxobutanoate <-> ammonioacetone + CO(2)  (intracellular)

577. MNXR24112_i, EC 1.2.4.1
   H(+) + pyruvate + a [pyruvate dehydrogenase E2 protein] N6-lipoyl-L-lysine <-> CO(2) + a [pyruvate dehydrogenase E2 protein] N6-S-acetyldihydrolipoyl-L-lysine  (intracellular)
   Genes: MetaCyc_GJXA_514_MONOMER or MetaCyc_GJXA_3523_MONOMER

578. MNXR62612_i
   Thiamine diphosphate + a [pyruvate dehydrogenase E2 protein] N6-S-acetyldihydrolipoyl-L-lysine <-> a [pyruvate dehydrogenase E2 protein] N6-lipoyl-L-lysine + 2-Hydroxyethyl-ThPP  (intracellular)
   Genes: MetaCyc_GJXA_514_MONOMER or MetaCyc_GJXA_3523_MONOMER

579. 2-Acetolactate pyruvate-lyase (carboxylating), EC 2.2.1.6
   pyruvate + 2-Hydroxyethyl-ThPP <-> H(+) + 2-acetyllactate + Thiamine diphosphate  (intracellular)
   Genes: PSF113_2486 or PSF113_4672 or PSF113_4971 or PSF113_4972

580. MNXR61463_i, EC 1.2.4.4
   H(+) + 3-methyl-2-oxobutanoate + an [apo BCAA dehydrogenase E2 protein] N6-lipoyl-L-lysine <-> an [apo BCAA dehydrogenase E2 protein] N6-S-[2-methylpropanoyl]dihydrolipoyl-L-lysine + CO(2)  (intracellular)
   Genes: MetaCyc_GJXA_2367_MONOMER

581. MNXR19382_i, EC 2.3.1.168
   isobutyryl-CoA + an [apo BCAA dehydrogenase E2 protein] N6-dihydrolipoyl-L-lysine <-> an [apo BCAA dehydrogenase E2 protein] N6-S-[2-methylpropanoyl]dihydrolipoyl-L-lysine + CoA  (intracellular)

582. 2-Aryl-2-methylmalonate carboxy-lyase, EC 4.1.1.76
   2-aryl-2-methylmalonic acid <-> CO(2) + 2-arylpropionate  (intracellular)
   Genes: MetaCyc_GJXA_3480_MONOMER

583. MNXR22038_i
   H(+) + a reduced hydrogenase 3 + CO(2) <-> an oxidized hydrogenase 3 + formate  (intracellular)
   Genes: MetaCyc_GJXA_303_MONOMER

584. MNXR62576_i
   2 H(+) + a reduced hydrogenase 3 <-> an oxidized hydrogenase 3 + H2  (intracellular)

585. MNXR63643_i
   H(+) + H2O + (S)-1-pyrroline-5-carboxylate + malonyl-CoA <-> CoA + CO(2) + (2S,5S)-carboxymethylproline  (intracellular)
   Genes: MetaCyc_GJXA_872_MONOMER

586. MNXR22552_i, EC 1.1.1.-
   NADH(2-) + CO(2) + D-ribulose 5-phosphate(2-) <-> 6-phosphonatooxy-D-gluconate + NAD(+)  (intracellular)

587. Secondary_alcohol:NAD+ oxidoreductase, EC 1.1.1.1, 1.1.1.-
   H(+) + NADH(2-) + ketone <-> a secondary alcohol + NAD(+)  (intracellular)
   Genes: MetaCyc_GJXA_2083_MONOMER or MetaCyc_GJXA_3127_MONOMER or MetaCyc_GJXA_3968_MONOMER or MetaCyc_GJXA_4146_MONOMER or MetaCyc_GJXA_5378_MONOMER

588. RXN0-7024
   (-)-ureidoglycolate + NAD(+) <-> oxalurate + NADH(2-) + H(+)  (intracellular)

589. MNXR21100_i, EC 1.1.1.1
   H(+) + NADH(2-) + 3-methoxy-4-hydroxyphenylglycolaldehyde <-> 3-methoxy-4-hydroxyphenylglycol + NAD(+)  (intracellular)
   Genes: MetaCyc_GJXA_2083_MONOMER or MetaCyc_GJXA_3968_MONOMER or MetaCyc_GJXA_4146_MONOMER or MetaCyc_GJXA_5378_MONOMER

590. RXN66-478
   phytol + NAD(+) <-> phytenal: C20H38O + NADH(2-) + H(+)  (intracellular)
   Genes: MetaCyc_GJXA_2083_MONOMER or MetaCyc_GJXA_3968_MONOMER or MetaCyc_GJXA_4146_MONOMER or MetaCyc_GJXA_5378_MONOMER

591. 3-Methylbutanol:NAD(P) oxidoreductase, EC 1.1.1.1, 1.1.1.265
   H(+) + NADH(2-) + 3-methylbutanal <-> isoamylol + NAD(+)  (intracellular)
   Genes: MetaCyc_GJXA_2083_MONOMER or MetaCyc_GJXA_3968_MONOMER or MetaCyc_GJXA_4146_MONOMER or MetaCyc_GJXA_5378_MONOMER

592. MNXR22689_i, EC 1.1.1.1
   H(+) + NADH(2-) + 3-indoleglycolaldehyde <-> NAD(+) + indole-3-glycol  (intracellular)
   Genes: MetaCyc_GJXA_2083_MONOMER or MetaCyc_GJXA_3968_MONOMER or MetaCyc_GJXA_4146_MONOMER or MetaCyc_GJXA_5378_MONOMER

593. MNXR22890_i, EC 1.1.1.1
   H(+) + NADH(2-) + isobutyraldehyde <-> isobutanol + NAD(+)  (intracellular)
   Genes: MetaCyc_GJXA_2083_MONOMER or MetaCyc_GJXA_3968_MONOMER or MetaCyc_GJXA_4146_MONOMER or MetaCyc_GJXA_5378_MONOMER

594. MNXR22908_i, EC 1.1.1.1
   H(+) + NADH(2-) + 2-methylbutanal <-> 2-methylbutan-1-ol + NAD(+)  (intracellular)
   Genes: MetaCyc_GJXA_2083_MONOMER or MetaCyc_GJXA_3968_MONOMER or MetaCyc_GJXA_4146_MONOMER or MetaCyc_GJXA_5378_MONOMER

595. MNXR21032_i, EC 1.1.1.1
   H(+) + NADH(2-) + (5-hydroxyindol-3-yl)acetaldehyde <-> NAD(+) + 5-hydroxytryptophol  (intracellular)
   Genes: MetaCyc_GJXA_2083_MONOMER or MetaCyc_GJXA_3968_MONOMER or MetaCyc_GJXA_4146_MONOMER or MetaCyc_GJXA_5378_MONOMER

596. MNXR61444_i, EC 1.1.1.211, 1.1.1.35
   H(+) + NADH(2-) + 3-oxo-fatty acyl-CoA(4-) <-> a (3S)-3-hydroxyacyl-CoA + NAD(+)  (intracellular)
   Genes: MetaCyc_GJXA_299_MONOMER or MetaCyc_GJXA_3371_MONOMER

597. MNXR20609_i, EC 5.1.2.3
   a (3R)-3-hydroxyacyl-CoA <-> a (3S)-3-hydroxyacyl-CoA  (intracellular)
   Genes: MetaCyc_GJXA_4127_MONOMER

598. MNXR20333_i, EC 4.2.1.17, 4.2.1.74
   H2O + a trans-2-enoyl-CoA <-> a (3S)-3-hydroxyacyl-CoA  (intracellular)
   Genes: MetaCyc_GJXA_1415_MONOMER or MetaCyc_GJXA_2660_MONOMER or MetaCyc_GJXA_2679_MONOMER or MetaCyc_GJXA_2875_MONOMER or MetaCyc_GJXA_3395_MONOMER or MetaCyc_GJXA_3433_MONOMER or MetaCyc_GJXA_4123_MONOMER

599. MNXR62693_i, EC 1.2.1.-
   4 H(+) + NADH(2-) + 3-oxocholest-4-en-26-oate <-> 3-oxocholest-4-en-26-al + H2O + NAD(+)  (intracellular)

600. MNXR62694_i, EC 1.1.1.-
   H(+) + NADH(2-) + dioxygen + 3-oxocholest-4-en-26-ol <-> 3-oxocholest-4-en-26-al + 2 H2O + NAD(+)  (intracellular)

601. RXN-13872
   NAD(+) <-> cyclic ADP-ribose: C15H20N5O13P2 + nicotinamide  (intracellular)

602. RXN-13873
   cyclic ADP-ribose: C15H20N5O13P2 + H2O <-> ADP-D-ribose + H(+)  (intracellular)

603. MNXR62675_i, EC 1.2.1.-
   H(+) + NADH(2-) + propanoyl-CoA <-> CoA + NAD(+) + propanal  (intracellular)

604. MNXR23091_i, EC 1.2.1.-
   2 H2O + L-1-piperideine-6-carboxylate + NAD(+) <-> H(+) + NADH(2-) + L-2-aminoadipate  (intracellular)
   Genes: MetaCyc_GJXA_604_MONOMER

605. MNXR62107_i, EC 1.8.1.-
   H2O + NAD(+) + a primary alcohol <-> H(+) + NADH(2-) + alkyl hydroperoxide  (intracellular)
   Genes: MetaCyc_GJXA_2335_MONOMER or MetaCyc_GJXA_2336_MONOMER or MetaCyc_GJXA_3096_MONOMER

606. MNXR22364_i, EC 1.2.1.-
   2 H(+) + NADH(2-) + 3-oxo-24-ethyl-cholest-4-en-26-oate <-> 3-oxo-24-ethyl-26-al-cholest-4-ene + H2O + NAD(+)  (intracellular)

607. MNXR22365_i, EC 1.1.1.-
   H(+) + NADH(2-) + 3-oxo-24-ethyl-26-al-cholest-4-ene <-> 3-oxo-24-ethyl-26-hydroxy-cholest-4-ene + NAD(+)  (intracellular)

608. MNXR22366_i, EC 1.14.13.-
   H(+) + NADH(2-) + 3-oxo-24-ethyl-cholest-4-ene + dioxygen <-> 3-oxo-24-ethyl-26-hydroxy-cholest-4-ene + H2O + NAD(+)  (intracellular)

609. MNXR26379_i, EC 1.17.1.4
   2 H(+) + NADH(2-) + urate <-> 9H-xanthine + H2O + NAD(+)  (intracellular)
   Genes: MetaCyc_GJXA_4054_MONOMER

610. acetyl-CoA:acetoin O-acetyltransferase, EC 2.3.1.190
   H(+) + NADH(2-) + acetyl-CoA(4-) + acetaldehyde <-> CoA + acetoin + NAD(+)  (intracellular)

611. MNXR22918_i, EC 1.8.1.4
   H(+) + NADH(2-) + an [apo BCAA dehydrogenase E2 protein] N6-lipoyl-L-lysine <-> an [apo BCAA dehydrogenase E2 protein] N6-dihydrolipoyl-L-lysine + NAD(+)  (intracellular)

612. MNXR37192_i, EC 2.3.1.168
   2-methylbutanoyl-CoA + an [apo BCAA dehydrogenase E2 protein] N6-dihydrolipoyl-L-lysine <-> [lipoamide acyltransferase] N6-S-[2-methylbutanoyl]dihydrolipoyl-L-lysine + CoA  (intracellular)

613. MNXR20554_i, EC 1.2.4.4
   (S)-3-methyl-2-oxovalerate + an [apo BCAA dehydrogenase E2 protein] N6-lipoyl-L-lysine <-> [lipoamide acyltransferase] N6-S-[2-methylbutanoyl]dihydrolipoyl-L-lysine + CO(2)  (intracellular)

614. MNXR11510_i, EC 6.3.4.6
   2 H(+) + urea-1-carboxylate + ADP + phosphate <-> urea + CO(2) + H2O + ATP  (intracellular)
   Genes: MetaCyc_GJXA_1409_MONOMER

615. 3-methyl-2-oxobutanoate:NAD+ oxidoreductase (CoA-mehtylpropanoylating), EC 1.2.1.25
   CoA + 3-methyl-2-oxobutanoate + NAD(+) <-> NADH(2-) + CO(2) + isobutyryl-CoA  (intracellular)
   Genes: MetaCyc_GJXA_2366_MONOMER

616. (S)-3-methyl-2-oxopentanoate:NAD+ 2-oxidoreductase (CoA-methylbutanoylating), EC 1.2.1.-, 1.2.1.25
   CoA + (S)-3-methyl-2-oxovalerate + NAD(+) <-> NADH(2-) + CO(2) + 2-methylbutanoyl-CoA  (intracellular)
   Genes: MetaCyc_GJXA_2367_MONOMER

617. MNXR36760_i, EC 1.3.8.5
   an oxidized electron-transfer flavoprotein + 2-methylbutanoyl-CoA <-> a reduced electron-transfer flavoprotein + 2-methylbut-2-enoyl-CoA  (intracellular)

618. MNXR62459_i, EC 1.3.8.7
   an oxidized electron-transfer flavoprotein + a medium-chain 2,3,4-saturated fatty acyl CoA <-> a reduced electron-transfer flavoprotein + a medium-chain trans-2,3-dehydroacyl-CoA  (intracellular)
   Genes: MetaCyc_GJXA_269_MONOMER or MetaCyc_GJXA_270_MONOMER or MetaCyc_GJXA_504_MONOMER or MetaCyc_GJXA_1376_MONOMER or MetaCyc_GJXA_2872_MONOMER or MetaCyc_GJXA_3050_MONOMER or MetaCyc_GJXA_3900_MONOMER or MetaCyc_GJXA_5165_MONOMER or MetaCyc_GJXA_5427_MONOMER or MetaCyc_GJXA_5428_MONOMER or MetaCyc_GJXA_5430_MONOMER

619. MNXR61857_i, EC 1.3.8.-
   an oxidized electron-transfer flavoprotein + a 2,3,4-saturated fatty acyl CoA <-> a reduced electron-transfer flavoprotein + a trans-2-enoyl-CoA  (intracellular)
   Genes: MetaCyc_GJXA_269_MONOMER or MetaCyc_GJXA_270_MONOMER or MetaCyc_GJXA_504_MONOMER or MetaCyc_GJXA_1376_MONOMER or MetaCyc_GJXA_2872_MONOMER or MetaCyc_GJXA_3050_MONOMER or MetaCyc_GJXA_3900_MONOMER or MetaCyc_GJXA_5165_MONOMER or MetaCyc_GJXA_5427_MONOMER or MetaCyc_GJXA_5428_MONOMER or MetaCyc_GJXA_5430_MONOMER

620. MNXR20180_i, EC 1.3.8.1
   crotonoyl-CoA(4-) + a reduced electron-transfer flavoprotein <-> an oxidized electron-transfer flavoprotein + butanoyl-CoA  (intracellular)
   Genes: MetaCyc_GJXA_2874_MONOMER or MetaCyc_GJXA_2876_MONOMER or MetaCyc_GJXA_3432_MONOMER or MetaCyc_GJXA_3434_MONOMER or MetaCyc_GJXA_4202_MONOMER or MetaCyc_GJXA_4837_MONOMER

621. MNXR62627_i, EC 2.3.1.16
   CoA + 3-oxohexanoyl-CoA <-> acetyl-CoA(4-) + butanoyl-CoA  (intracellular)
   Genes: MetaCyc_GJXA_1635_MONOMER or MetaCyc_GJXA_2873_MONOMER or MetaCyc_GJXA_3372_MONOMER

622. MNXR63875_i, EC 6.4.1.2
   a biotinylated [BCCP dimer] + malonyl-CoA <-> a carboxylated-biotinylated [BCCP dimer] + acetyl-CoA(4-)  (intracellular)
   Genes: MetaCyc_GJXA_1282_MONOMER

623. MNXR62028_i, EC 2.3.1.9
   CoA + 2-methylacetoacetyl-CoA(4-) <-> acetyl-CoA(4-) + propanoyl-CoA  (intracellular)
   Genes: MetaCyc_GJXA_3491_MONOMER

624. MNXR62625_i, EC 2.3.1.9
   CoA + β-ketovaleryl-CoA <-> acetyl-CoA(4-) + propanoyl-CoA  (intracellular)
   Genes: MetaCyc_GJXA_3491_MONOMER

625. MNXR62672_i, EC 2.3.1.176
   CoA + 3,24-dioxocholest-4-en-26-oyl-CoA <-> 3-oxochol-4-en-24-oyl-CoA + propanoyl-CoA  (intracellular)
   Genes: MetaCyc_GJXA_2873_MONOMER or MetaCyc_GJXA_3372_MONOMER

626. MNXR62686_i, EC 3.1.2.-
   2 H(+) + propanoyl-CoA + 3,24-dioxo-cholest-4-en-26-oate <-> 3-oxo-24-(isopropanoyl)-cholest-4,24-dien-26-oyl-CoA + H2O  (intracellular)

627. MNXR63834_i, EC 2.3.1.176
   CoA + 3α,7α-dihydroxy-24-oxo-5β-cholestanoyl CoA <-> chenodeoxycholoyl-CoA + propanoyl-CoA  (intracellular)
   Genes: MetaCyc_GJXA_1635_MONOMER or MetaCyc_GJXA_2873_MONOMER or MetaCyc_GJXA_3372_MONOMER

628. MNXR62077_i, EC 6.2.1.17
   diphosphate(3-) + AMP + propanoyl-CoA <-> CoA + ATP + propionate  (intracellular)
   Genes: MetaCyc_GJXA_5031_MONOMER

629. MNXR61505_i, EC 2.3.1.176
   CoA + 3alpha,7alpha,12alpha-trihydroxy-24-oxo-5beta-cholestan-26-oyl-CoA(4-) <-> choloyl-CoA + propanoyl-CoA  (intracellular)
   Genes: MetaCyc_GJXA_1635_MONOMER or MetaCyc_GJXA_2873_MONOMER or MetaCyc_GJXA_3372_MONOMER

630. MNXR61851_i, EC 2.3.1.9
   CoA + acetoacetyl-CoA <-> 2 acetyl-CoA(4-)  (intracellular)
   Genes: MetaCyc_GJXA_3491_MONOMER

631. MNXR55229_i
   3 H(+) + acetyl-CoA(4-) + 3-hydroxyadipyl-CoA <-> CoA + 2-[(1R,6S)-1,6-dihydroxycyclohexa-2,4-dien-1-yl]acetyl-coA + 2 H2O  (intracellular)
   Genes: MetaCyc_GJXA_4123_MONOMER

632. MNXR63000_i
   H(+) + CoA + H2O + N-acetylglutaminylglutamine <-> acetyl-CoA(4-) + 2 L-glutamine zwitterion  (intracellular)
   Genes: MetaCyc_GJXA_1631_MONOMER

633. MNXR22346_i, EC 3.1.2.-
   H2O + 3-[(3aS,4S,5R,7aS)-5-hydroxy-7a-methyl-1-oxo-octahydro-1H-inden-4-yl]-3-oxopropanoyl-CoA <-> H(+) + 3-[(3aS,4S,5R,7aS)-5-hydroxy-7a-methyl-1-oxo-octahydro-1H-indene-4-carboxylate + acetyl-CoA(4-)  (intracellular)

634. MNXR21332_i, EC 2.3.1.16
   CoA + 4-hydroxybenzoyl-acetyl-CoA <-> acetyl-CoA(4-) + 4-hydroxybenzoyl-CoA(4-)  (intracellular)
   Genes: MetaCyc_GJXA_1335_MONOMER or MetaCyc_GJXA_1357_MONOMER or MetaCyc_GJXA_1635_MONOMER or MetaCyc_GJXA_2873_MONOMER or MetaCyc_GJXA_3372_MONOMER

635. MNXR63950_i, EC 2.3.1.16, 2.3.1.n11
   CoA + 3-oxo-5,6-dehydrosuberyl-CoA <-> acetyl-CoA(4-) + 2,3-dehydroadipyl-CoA  (intracellular)
   Genes: MetaCyc_GJXA_1357_MONOMER

636. MNXR63951_i, EC 4.2.1.17
   H2O + 2,3-dehydroadipyl-CoA <-> 3-hydroxyadipyl-CoA  (intracellular)
   Genes: MetaCyc_GJXA_1415_MONOMER or MetaCyc_GJXA_2660_MONOMER or MetaCyc_GJXA_2679_MONOMER or MetaCyc_GJXA_2875_MONOMER or MetaCyc_GJXA_3395_MONOMER or MetaCyc_GJXA_3433_MONOMER or MetaCyc_GJXA_4123_MONOMER

637. MNXR63113_i, EC 2.3.1.16
   CoA + 3-oxodecanoyl-CoA <-> acetyl-CoA(4-) + octanoyl-CoA(4-)  (intracellular)
   Genes: MetaCyc_GJXA_1335_MONOMER or MetaCyc_GJXA_1357_MONOMER or MetaCyc_GJXA_1635_MONOMER or MetaCyc_GJXA_2873_MONOMER or MetaCyc_GJXA_3372_MONOMER

638. MNXR22325_i, EC 2.3.1.16
   CoA + 3,22-dioxochol-4-en-24-oyl-CoA <-> acetyl-CoA(4-) + 3-oxo-23,24-bisnorchol-4-en-22-oyl-CoA  (intracellular)
   Genes: MetaCyc_GJXA_1335_MONOMER or MetaCyc_GJXA_1357_MONOMER or MetaCyc_GJXA_1635_MONOMER or MetaCyc_GJXA_2873_MONOMER or MetaCyc_GJXA_3372_MONOMER

639. Acetyl-CoA:N-hydroxyarylamine O-acetyltransferase, EC 2.3.1.118
   CoA + N-acetoxyarylamine <-> an N-hydroxy-arylamine + acetyl-CoA(4-)  (intracellular)
   Genes: MetaCyc_GJXA_3960_MONOMER

640. MNXR61995_i, EC 2.3.1.16
   CoA + 3-oxo-fatty acyl-CoA(4-) <-> acetyl-CoA(4-) + a 2,3,4-saturated fatty acyl CoA  (intracellular)
   Genes: MetaCyc_GJXA_1335_MONOMER or MetaCyc_GJXA_1357_MONOMER or MetaCyc_GJXA_1635_MONOMER or MetaCyc_GJXA_2873_MONOMER or MetaCyc_GJXA_3372_MONOMER

641. MNXR62395_i, EC 2.3.1.194
   H(+) + acetyl-CoA(4-) + malonyl-CoA <-> CoA + CO(2) + acetoacetyl-CoA  (intracellular)
   Genes: MetaCyc_GJXA_3289_MONOMER or MetaCyc_GJXA_3904_MONOMER

642. MNXR61848_i, EC 6.2.1.16
   diphosphate(3-) + AMP + acetoacetyl-CoA <-> CoA + acetoacetate + ATP  (intracellular)
   Genes: MetaCyc_GJXA_3289_MONOMER or MetaCyc_GJXA_3904_MONOMER

643. MNXR61623_i, EC 2.8.3.9
   acetoacetate + butanoyl-CoA <-> butyrate + acetoacetyl-CoA  (intracellular)

644. MNXR10776_i, EC 3.1.1.13, 3.1.1.2, 3.1.1.3
   H(+) + butyrate + 1,2-dibutyrin <-> tributyrin + H2O  (intracellular)
   Genes: MetaCyc_GJXA_623_MONOMER

645. MNXR22886_i, EC 4.1.1.72
   H(+) + 3-methyl-2-oxobutanoate <-> CO(2) + isobutyraldehyde  (intracellular)

646. MNXR63001_i
   L-glutamate + N-acetylglutaminylglutamine amide <-> L-glutamine zwitterion + N-acetylglutaminylglutamine  (intracellular)
   Genes: MetaCyc_GJXA_4126_MONOMER

647. MNXR20332_i, EC 5.3.3.8
   a cis-3-enoyl-CoA <-> a trans-2-enoyl-CoA  (intracellular)
   Genes: MetaCyc_GJXA_4127_MONOMER

648. MNXR22911_i, EC 4.2.1.119
   H2O + a trans-2-enoyl-CoA <-> a (3R)-3-hydroxyacyl-CoA  (intracellular)
   Genes: MetaCyc_GJXA_1316_MONOMER or MetaCyc_GJXA_1415_MONOMER or MetaCyc_GJXA_2660_MONOMER or MetaCyc_GJXA_2679_MONOMER or MetaCyc_GJXA_2875_MONOMER or MetaCyc_GJXA_3395_MONOMER or MetaCyc_GJXA_3433_MONOMER or MetaCyc_GJXA_4123_MONOMER

649. MNXR22956_i, EC 4.2.1.17
   a cis-2-enoyl-CoA + H2O <-> a (3R)-3-hydroxyacyl-CoA  (intracellular)
   Genes: MetaCyc_GJXA_1415_MONOMER or MetaCyc_GJXA_2660_MONOMER or MetaCyc_GJXA_2679_MONOMER or MetaCyc_GJXA_2875_MONOMER or MetaCyc_GJXA_3395_MONOMER or MetaCyc_GJXA_3433_MONOMER or MetaCyc_GJXA_4123_MONOMER

650. MNXR64201_i, EC 4.2.1.17
   H2O + 2-methylbut-2-enoyl-CoA <-> 2-methyl-3-hydroxybutyryl-CoA  (intracellular)
   Genes: MetaCyc_GJXA_1415_MONOMER or MetaCyc_GJXA_2660_MONOMER or MetaCyc_GJXA_2679_MONOMER or MetaCyc_GJXA_2875_MONOMER or MetaCyc_GJXA_3395_MONOMER or MetaCyc_GJXA_3433_MONOMER or MetaCyc_GJXA_4123_MONOMER

651. MNXR61443_i, EC 1.1.1.178
   H(+) + NADH(2-) + 2-methylacetoacetyl-CoA(4-) <-> 2-methyl-3-hydroxybutyryl-CoA + NAD(+)  (intracellular)
   Genes: MetaCyc_GJXA_2872_MONOMER

652. MNXR62092_i
   H(+) + NADH(2-) + 3-oxo-3-phenylpropionyl-CoA <-> 3-hydroxy-3-phenylpropionyl-CoA + NAD(+)  (intracellular)

653. MNXR22491_i
   H2O + (E)-cinnamoyl-CoA(4-) <-> 3-hydroxy-3-phenylpropionyl-CoA  (intracellular)
   Genes: MetaCyc_GJXA_2875_MONOMER

654. MNXR63197_i
   H(+) + 3-oxo-3-phenylpropionyl-CoA + NADPH <-> 3-hydroxy-3-phenylpropionyl-CoA + NADP(+)  (intracellular)

655. NADPH2:quinone oxidoreductase, EC 1.6.5.5
   a quinone + NADPH <-> NADP(+) + semiquinone  (intracellular)
   Genes: MetaCyc_GJXA_1213_MONOMER or MetaCyc_GJXA_2791_MONOMER or MetaCyc_GJXA_3595_MONOMER or MetaCyc_GJXA_5709_MONOMER

656. reduced-riboflavin:NADP+ oxidoreductase, EC 1.5.1.30, 1.5.1.41
   2 H(+) + riboflavin + NADPH <-> H(+) + reduced riboflavin + NADP(+)  (intracellular)
   Genes: MetaCyc_GJXA_3049_MONOMER or MetaCyc_GJXA_3618_MONOMER or MetaCyc_GJXA_3654_MONOMER

657. MNXR3146_i, EC 1.1.1.86
   H(+) + (S)-2-hydroxy-2-ethyl-3-oxobutanoate + NADPH <-> (2R,3R)-2,3-dihydroxy-3-methylpentanoate + NADP(+)  (intracellular)
   Genes: MetaCyc_GJXA_5002_MONOMER

658. benzoyl-CoA,NADPH:oxygen oxidoreductase (3-hydroxylating), EC 1.14.13.58
   H(+) + benzoyl-CoA + dioxygen + NADPH <-> 3-hydroxybenzoyl-CoA(4-) + H2O + NADP(+)  (intracellular)

659. MNXR20711_i
   H(+) + 3-hydroxybenzoyl-CoA(4-) + dioxygen <-> CoA + 2,5-dihydroxybenzoate  (intracellular)

660. MNXR22320_i, EC 1.1.1.35
   H(+) + NADH(2-) + 3,24-dioxocholest-4-en-26-oyl-CoA <-> NAD(+) + 24-hydroxy-3-oxocholest-4-en-26-oyl-CoA  (intracellular)
   Genes: MetaCyc_GJXA_299_MONOMER or MetaCyc_GJXA_3371_MONOMER

661. MNXR22319_i, EC 4.2.1.-
   H2O + 3-oxocholest-4,24-dien-26-oyl-CoA <-> 24-hydroxy-3-oxocholest-4-en-26-oyl-CoA  (intracellular)

662. MNXR9877_i, EC 3.6.1.18, 3.6.1.22, 3.6.1.9
   2 H(+) + AMP + NMNH <-> NADH(2-) + H2O  (intracellular)
   Genes: MetaCyc_GJXA_2661_MONOMER

663. MNXR62024_i, EC 1.3.8.-
   H(+) + isobutyryl-CoA + FAD <-> H(+) + FADH2 + methylacrylyl-CoA  (intracellular)
   Genes: MetaCyc_GJXA_2874_MONOMER

664. MNXR62029_i, EC 4.2.1.17
   H2O + methylacrylyl-CoA <-> 3-hydroxy-2-methylpropanoyl-CoA(4-)  (intracellular)
   Genes: MetaCyc_GJXA_1415_MONOMER or MetaCyc_GJXA_2660_MONOMER or MetaCyc_GJXA_2679_MONOMER or MetaCyc_GJXA_2875_MONOMER or MetaCyc_GJXA_3395_MONOMER or MetaCyc_GJXA_3433_MONOMER or MetaCyc_GJXA_4123_MONOMER

665. 3-Hydroxy-2-methylpropanoyl-CoA hydrolase, EC 3.1.2.4
   H(+) + CoA + 3-hydroxy-2-isobutyrate <-> 3-hydroxy-2-methylpropanoyl-CoA(4-) + H2O  (intracellular)
   Genes: MetaCyc_GJXA_1415_MONOMER

666. superoxide:superoxide oxidoreductase, EC 1.15.1.1
   2 H(+) + 2 superoxide <-> hydrogen peroxide + dioxygen  (intracellular)
   Genes: MetaCyc_GJXA_951_MONOMER

667. 1,2-bis(4-hydroxy-3-methoxyphenyl)ethylene:oxygen oxidoreductase (alpha-beta-bond-cleaving), EC 1.13.11.43
   dioxygen + 3,3'-dimethoxystilbene-4,4'-diol <-> 2 vanillin  (intracellular)
   Genes: MetaCyc_GJXA_2116_MONOMER

668. MNXR22558_i
   H(+) + nitrite + pyruvate <-> pyruvate oxime + dioxygen  (intracellular)

669. MNXR22557_i
   pyruvate + hydroxylamine <-> H2O + pyruvate oxime  (intracellular)

670. MNXR26467_i, EC 1.7.3.3
   H(+) + urate + H2O + dioxygen <-> 5-hydroxyisouric acid + hydrogen peroxide  (intracellular)
   Genes: MetaCyc_GJXA_4363_MONOMER

671. MNXR64212_i, EC 2.1.1.35
   H(+) + S-adenosyl-L-homocysteine + a tRNA containing 5-methyluridine54 <-> S-adenosyl-L-methionine + a tRNA uridine54  (intracellular)
   Genes: MetaCyc_GJXA_5125_MONOMER

672. MNXR1047_i, EC 1.11.1.6
   2 H2O + acetaldehyde <-> hydrogen peroxide + ethanol  (intracellular)
   Genes: MetaCyc_GJXA_3914_MONOMER or MetaCyc_GJXA_4396_MONOMER or MetaCyc_GJXA_5108_MONOMER

673. MNXR23435_i, EC 3.1.3.1
   ethanol + phosphate <-> ethyl phosphate(2-) + H2O  (intracellular)
   Genes: MetaCyc_GJXA_513_MONOMER

674. L-threo-3-Phenylserine benzaldehyde-lyase (glycine-forming), EC 4.1.2.26
   glycine + benzaldehyde <-> L-threo-3-phenylserine zwitterion  (intracellular)
   Genes: MetaCyc_GJXA_4511_MONOMER

675. MNXR22800_i
   2 a biotinylated [BCCP monomer] <-> a biotinylated [BCCP dimer]  (intracellular)

676. MNXR23192_i
   H(+) + HSO(3)(-) <-> HSO(3)(-)  (intracellular)

677. MNXR64198_i
   thioredoxin <-> thioredoxin disulfide + 2 e(-)  (intracellular)

678. 2'-Deoxyribonucleoside triphosphate:oxydized-thioredoxin 2'-oxidoreductase, EC 1.17.4.2
   thioredoxin + ribonucleoside triphosphate <-> thioredoxin disulfide + H2O + 2'-deoxyribonucleoside triphosphate  (intracellular)
   Genes: MetaCyc_GJXA_5690_MONOMER

679. Deoxynucleoside triphosphate:DNA deoxynucleotidyltransferase, EC 2.7.7.31, 2.7.7.49, 2.7.7.7
   2'-deoxyribonucleoside triphosphate + DNA <-> diphosphate(3-) + DNA  (intracellular)
   Genes: MetaCyc_GJXA_1164_MONOMER or MetaCyc_GJXA_3252_MONOMER or MetaCyc_GJXA_3650_MONOMER or MetaCyc_GJXA_3864_MONOMER or MetaCyc_GJXA_4169_MONOMER or MetaCyc_GJXA_4753_MONOMER or MetaCyc_GJXA_5150_MONOMER

680. MNXR61634_i, EC 3.1.11.1
   H2O + DNA <-> DNA + a nucleoside monophosphate  (intracellular)
   Genes: MetaCyc_GJXA_4675_MONOMER

681. 5'-ribonucleotide phosphohydrolase, EC 3.1.3.31, 3.1.3.5
   H2O + a nucleoside monophosphate <-> ribonucleoside + phosphate  (intracellular)
   Genes: MetaCyc_GJXA_1706_MONOMER or MetaCyc_GJXA_4678_MONOMER

682. MNXR61655_i, EC 3.1.26.4
   H2O + a RNA-DNA hybrid <-> DNA + a nucleoside monophosphate  (intracellular)
   Genes: MetaCyc_GJXA_1163_MONOMER

683. MNXR61637_i, EC 3.1.11.6
   H2O + single-stranded DNA <-> a single-stranded oligodeoxyribonucleotide + a nucleoside monophosphate  (intracellular)
   Genes: MetaCyc_GJXA_1049_MONOMER

684. MNXR36946_i, EC 3.6.1.19
   H2O + ribonucleoside triphosphate <-> H(+) + diphosphate(3-) + a nucleoside monophosphate  (intracellular)
   Genes: MetaCyc_GJXA_4452_MONOMER

685. MNXR36848_i, EC 3.1.13.1
   a nucleoside monophosphate <-> RNase II degradation substrate mRNA  (intracellular)
   Genes: MetaCyc_GJXA_3963_MONOMER

686. MNXR37998_i, EC 3.1.13.1
   a tRNA precursor with a 5' extension and a long 3' trailer <-> a tRNA precursor with a 5' extension and a short 3' extension + a nucleoside monophosphate  (intracellular)
   Genes: MetaCyc_GJXA_3963_MONOMER

687. MNXR24313_i, EC 3.1.26.12
   a polycistronic tRNA precursor <-> a tRNA precursor with a 5' extension and a short 3' extension + a polycistronic tRNA precursor  (intracellular)
   Genes: MetaCyc_GJXA_3963_MONOMER or MetaCyc_GJXA_4184_MONOMER

688. MNXR19665_i, EC 3.1.26.5
   a tRNA precursor with a 5' extension and a short 3' extension <-> a single-stranded RNA + a tRNA precursor with a short 3' extension  (intracellular)
   Genes: MetaCyc_GJXA_3963_MONOMER